One subsystem of output (mishakula-group/BioEMMA_article), a genome-scale metabolic model of an organism or community that the file does not name: 12 reactions and 8 genes.

- Phosphate + Adenosine ⇌ Adenine + Ribose 1-phosphate in the cytosol. Adenosine:phosphate alpha-D-ribosyltransferase (EC 2.4.2.1), encoded by BJKHBEAE_00655 or BJKHBEAE_01301 or BJKHBEAE_02291.
- Phosphate + Deoxyadenosine ⇌ Adenine + deoxyribose-1-phosphate in the cytosol. Deoxyadenosine:orthophosphate ribosyltransferase (EC 2.4.2.1), encoded by BJKHBEAE_00655 or BJKHBEAE_01301 or BJKHBEAE_02291.
- Phosphate + Deoxyguanosine ⇌ Guanine + deoxyribose-1-phosphate in the cytosol. Deoxyguanosine:orthophosphate ribosyltransferase (EC 2.4.2.2, 2.4.2.4), encoded by BJKHBEAE_00655 or BJKHBEAE_01301 or BJKHBEAE_02289 or BJKHBEAE_02291.
- Phosphate + Guanosine ⇌ Ribose 1-phosphate + Guanine in the cytosol. guanosine:phosphate alpha-D-ribosyltransferase (EC 2.4.2.1), encoded by BJKHBEAE_00655 or BJKHBEAE_01301 or BJKHBEAE_02291.
- Phosphate + Inosine ⇌ Ribose 1-phosphate + HYXN in the cytosol. inosine:phosphate alpha-D-ribosyltransferase (EC 2.4.2.1), encoded by BJKHBEAE_00655 or BJKHBEAE_01301 or BJKHBEAE_02291.
- Phosphate + Deoxyinosine ⇌ HYXN + deoxyribose-1-phosphate in the cytosol. Deoxyinosine:orthophosphate ribosyltransferase (EC 2.4.2.2, 2.4.2.4), encoded by BJKHBEAE_00655 or BJKHBEAE_01301 or BJKHBEAE_02289 or BJKHBEAE_02291.
- Phosphate + Deoxyuridine ⇌ Uracil + deoxyribose-1-phosphate in the cytosol. deoxyuridine:orthophosphate 2-deoxy-D-ribosyltransferase (EC 2.4.2.2, 2.4.2.4), encoded by BJKHBEAE_00655 or BJKHBEAE_01301 or BJKHBEAE_02289 or BJKHBEAE_02291.
- Phosphate + Nebularine ⇌ Ribose 1-phosphate + Purine in the cytosol. purine-nucleoside:phosphate ribosyltransferase (EC 2.4.2.1), encoded by BJKHBEAE_00655 or BJKHBEAE_01301 or BJKHBEAE_02291.
- Chorismate → Prephenate in the cytosol. Chorismate pyruvatemutase (EC 5.4.99.5), encoded by BJKHBEAE_00659 or BJKHBEAE_00660 or BJKHBEAE_01040 or BJKHBEAE_03187.
- Phosphate + N-Ribosylnicotinamide → H+ + Ribose 1-phosphate + Nicotinamide in the cytosol. N-Ribosylnicotinamide:orthophosphate ribosyltransferase (EC 2.4.2.1), encoded by BJKHBEAE_00655 or BJKHBEAE_01301 or BJKHBEAE_02291.
- Phosphate + Nicotinate D-ribonucleoside → H+ + Ribose 1-phosphate + Niacin in the cytosol. Nicotinate D-ribonucleoside:orthophosphate ribosyltransferase (EC 2.4.2.1), encoded by BJKHBEAE_00655 or BJKHBEAE_01301 or BJKHBEAE_02291.
- Phosphate + Xanthosine → Ribose 1-phosphate + XAN in the cytosol. Xanthosine:orthophosphate ribosyltransferase (EC 2.4.2.1), encoded by BJKHBEAE_00655 or BJKHBEAE_01301 or BJKHBEAE_02291.

Genes: BJKHBEAE_00655, BJKHBEAE_01301, BJKHBEAE_02291, BJKHBEAE_00659, BJKHBEAE_00660, BJKHBEAE_01040, BJKHBEAE_03187, BJKHBEAE_02289

Subsystem: salinosporamide A biosynthesis